Tyrosine Biosynthesis (PW300329)

Organism: Campylobacter jejuni subsp. doylei 269.97
Category: Metabolic
Propagated by homology from PW000806

Summary:
Tyrosine is one of the amino acid used in protein synthesis. The tyrosine biosynthesis pathways is connected with the chorismate biosynthesis pathway. Chorismate biosynthesis produce the chorismate, which can further be converted to prephenate by T-protein. Combined with cofactor, NAD, prephenate has been further converted to 4-Hydroxyphenylpyruvic acid by T-protein with generated NADH and carbon dioxide. Tyrosine aminotransferase catalyzes 4-Hydroxyphenylpyruvic acid to tyrosine, and also converts glutamic acid to oxoglutaric acid. Tyrosine will be further catalyzed into various molecules such as 2-iminoacetate, p-Cresol, 5'Deoxyadenosine and L-Methionine; or it will be exported from cell via the lysine exporter.